Aminobenzoate degradation in Corynebacterium fournieri
Subsystem of 1852390.3 (emmamglass/ProbioticsAndWomensHealth), a genome-scale metabolic model of Corynebacterium fournieri. It holds 4 reactions and 5 genes.
The model file names no subsystems; reactions are grouped by the subsystem or pathway that their identifiers have in BiGG, VMH, KEGG or MetaCyc, so a group may be only a fragment of its pathway.
Identifiers like cuv:CUREI_07595 are KEGG genes, often of other species, which seem to stand in for this genome's matching genes.

reaction | equation | compartment | EC | gene rule | PMID
Benzoyl phosphate phosphohydrolase | Benzoyl phosphate + H2O => Benzoate + Phosphate + H+ | cytosol | 3.6.1.7 | cuv:CUREI_07595 | -
Acylamide aminohydrolase | Benzamide + H2O => NH3 + Benzoate | cytosol | 3.5.1.4 | lagg:B0E33_10030 or cgv:CGLAU_07870 | -
vanillin:NAD oxidoreductase | Vanillin + H2O + NAD <=> Vanillate + NADH + 2 H+ | cytosol | 1.2.1.67 | pstg:E8M01_18255 | -
vanillate:oxygen oxidoreductase (demethylating) | NADH + O2 + H+ + Vanillate => Protocatechuate + H2O + NAD + Formaldehyde | cytosol | 1.14.13.82 | cgv:CGLAU_03230 | -